modelPP_Humantransferin (edkerk/pcSecYeastSpecies): Reactions with no subsystem (part 19 of 128)
Organism: Komagataella phaffii GS115
18083 reactions and 849 genes.

3134. PAS_chr2-1_0103_DSB_ERNG_NG_OSTC_complex ER N-glycosylation (PAS_chr2-1_0103_ERNG_NG_sec_OSTC_complex)
   (Glc)3(GlcNAc)2(Man)9(PP-Dol)1 + PAS_chr2-1_0103_DSB → Dolichyl phosphate + PAS_chr2-1_0103_DSB_G3M9  (endoplasmic reticulum)

3135. PAS_chr2-1_0103_DSB_ERNG_FLI_NG_Cwh41p_complex ER Glycan trimming I (PAS_chr2-1_0103_ERNG_FLI_NG_sec_Cwh41p_complex)
   H2O + PAS_chr2-1_0103_DSB_G3M9 → D-Glucose + PAS_chr2-1_0103_DSB_G2M9  (endoplasmic reticulum)

3136. PAS_chr2-1_0103_DSB_ERNG_FLII_NG_Rot2p_complex ER Glycan trimming II (PAS_chr2-1_0103_ERNG_FLII_NG_sec_Rot2p_complex)
   H2O + PAS_chr2-1_0103_DSB_G2M9 → D-Glucose + PAS_chr2-1_0103_DSB_G1M9  (endoplasmic reticulum)

3137. PAS_chr2-1_0103_DSB_ERNG_FLIII_NG_Rot2p_complex ER Glycan trimming III (PAS_chr2-1_0103_ERNG_FLIII_NG_sec_Rot2p_complex)
   H2O + PAS_chr2-1_0103_DSB_G1M9 → D-Glucose + PAS_chr2-1_0103_DSB_M9  (endoplasmic reticulum)

3138. PAS_chr2-1_0103_DSB_ERNG_FLIV_NG_Mns1p_complex ER demanosylation I (PAS_chr2-1_0103_ERNG_FLIV_NG_sec_Mns1p_complex)
   H2O + PAS_chr2-1_0103_DSB_M9 → D-Mannose + PAS_chr2-1_0103_DSB_M8  (endoplasmic reticulum)

3139. PAS_chr2-1_0103_DSB_M8_s_COPII_normal_ERGL1A_sec_Sec12p_Sar1p_Sec23p_Sec24p_Erv29p_Bet1p_Bos1p_complex Pre budding complex forming for soluble proteins (PAS_chr2-1_0103_COPII_normal_ERGL1A_sec_Sec12p_Sar1p_Sec23p_Sec24p_Erv29p_Bet1p_Bos1p_complex)
   H2O + GTP + PAS_chr2-1_0103_DSB_M8 → Phosphate + H+ + GDP + PAS_chr2-1_0103_DSB_M8_COP_coated  (endoplasmic reticulum)

3140. PAS_chr2-1_0103_DSB_M8_s_COPII_normal_ERGL1A_sec_Sec12p_Sar1p_Shl23p_Lst1p_Erv29p_Bet1p_Bos1p_complex Pre budding complex forming for soluble proteins (PAS_chr2-1_0103_COPII_normal_ERGL1A_sec_Sec12p_Sar1p_Shl23p_Lst1p_Erv29p_Bet1p_Bos1p_complex)
   H2O + GTP + PAS_chr2-1_0103_DSB_M8 → Phosphate + H+ + GDP + PAS_chr2-1_0103_DSB_M8_COP_coated  (endoplasmic reticulum)

3141. PAS chr2-1 0103 DSB M9 ERAD misfold sec Kar2p complex (PAS_chr2-1_0103_misfold_ERAD_sec_Kar2p_complex)
   12 ATP + 12 H2O + PAS_chr2-1_0103_DSB_M9 → 12 ADP + 12 Phosphate + 12 H+ + PAS_chr2-1_0103_DSB_M9_misf  (endoplasmic reticulum)

3142. PAS chr2-1 0103 DSB M9 ERAD2A sec Pdi1p complex (PAS_chr2-1_0103_ERAD2A_sec_Pdi1p_complex)
   8 Reduced glutathione + PAS_chr2-1_0103_DSB_M9_misf → 8 H+ + 4 Oxidized glutathione + PAS_chr2-1_0103_DSB_M9_misf_G1  (endoplasmic reticulum)

3143. PAS_chr2-1_0103_DSB_M9_ER demanosylation_s_ERAD3A_sec_Mns1p_complex (PAS_chr2-1_0103_ERAD3A_sec_Mns1p_complex)
   H2O + PAS_chr2-1_0103_DSB_M9_misf_G1 → D-Mannose + PAS_chr2-1_0103_DSB_M9_misf_G2  (endoplasmic reticulum)

3144. PAS_chr2-1_0103_DSB_M9_ERNG_FL_NG_Htm1p_Pdi1P complex ER demanosylation (PAS_chr2-1_0103_ERAD4A_sec_Mnl1p_Pdi1p_complex)
   H2O + PAS_chr2-1_0103_DSB_M9_misf_G2 → D-Mannose + PAS_chr2-1_0103_DSB_M9_misf_G3  (endoplasmic reticulum)

3145. PAS chr2-1 0103 DSB M9 GPImisfoldII (PAS_chr2-1_0103_ERAD5B)
   PAS_chr2-1_0103_DSB_M9_misf_G3 → PAS_chr2-1_0103_DSB_M9_misf_G4  (endoplasmic reticulum)

3146. PAS_chr2-1_0103_DSB_M9_Survaliancecplx formation of misfoled protein_Yos9p_Hrd3p_Hrd1p_Usa1p_Der1p (PAS_chr2-1_0103_ERADL_sec_Ubc6p_Ubc7p_Yos9p_Hrd1p_Hrd3p_Der1p_Usa1p_complex)
   PAS_chr2-1_0103_DSB_M9_misf_G4 → PAS_chr2-1_0103_DSB_M9_misf_G5  (endoplasmic reticulum)

3147. PAS chr2-1 0103 DSB M9 cycle accumulation sec pdi1p ero1p complex (PAS_chr2-1_0103_cycle_accumulation_sec_pdi1p_ero1p_complex)
   40 Oxygen + 80 Reduced glutathione + PAS_chr2-1_0103_DSB_M9_misf → 40 H2O2 + 40 Oxidized glutathione + PAS_chr2-1_0103_DSB_M9_misf2  (endoplasmic reticulum)

3148. PAS chr2-1 0103 DSB M9 cycle accumulation sec acc kar2p complex (PAS_chr2-1_0103_cycle_accumulation_sec_acc_Kar2p_complex)
   120 ATP + 120 H2O + PAS_chr2-1_0103_DSB_M9_misf2 → 120 ADP + 120 Phosphate + 120 H+ + PAS_chr2-1_0103_DSB_M9_misfolding_acc  (endoplasmic reticulum)

3149. PAS_chr2-1_0212_ERNG_NG_OSTC_complex ER N-glycosylation (PAS_chr2-1_0212_ERNG_NG_sec_OSTC_complex)
   3 (Glc)3(GlcNAc)2(Man)9(PP-Dol)1 + PAS_chr2-1_0212 → 3 Dolichyl phosphate + PAS_chr2-1_0212_G3M9  (endoplasmic reticulum)

3150. PAS_chr2-1_0212_ERNG_FLI_NG_Cwh41p_complex ER Glycan trimming I (PAS_chr2-1_0212_ERNG_FLI_NG_sec_Cwh41p_complex)
   3 H2O + PAS_chr2-1_0212_G3M9 → 3 D-Glucose + PAS_chr2-1_0212_G2M9  (endoplasmic reticulum)

3151. PAS_chr2-1_0212_ERNG_FLII_NG_Rot2p_complex ER Glycan trimming II (PAS_chr2-1_0212_ERNG_FLII_NG_sec_Rot2p_complex)
   3 H2O + PAS_chr2-1_0212_G2M9 → 3 D-Glucose + PAS_chr2-1_0212_G1M9  (endoplasmic reticulum)

3152. PAS_chr2-1_0212_ERNG_FLIII_NG_Rot2p_complex ER Glycan trimming III (PAS_chr2-1_0212_ERNG_FLIII_NG_sec_Rot2p_complex)
   3 H2O + PAS_chr2-1_0212_G1M9 → 3 D-Glucose + PAS_chr2-1_0212_M9  (endoplasmic reticulum)

3153. PAS_chr2-1_0212_ERNG_FLIV_NG_Mns1p_complex ER demanosylation I (PAS_chr2-1_0212_ERNG_FLIV_NG_sec_Mns1p_complex)
   3 H2O + PAS_chr2-1_0212_M9 → 3 D-Mannose + PAS_chr2-1_0212_M8  (endoplasmic reticulum)

3154. PAS_chr2-1_0212_M8_COPII_TransM_ERGL1B_sec_Sec12p_Sar1p_Sec23p_Sec24p_Bet1p_Bos1p_complex Pre budding complex forming for soluble proteins (PAS_chr2-1_0212_COPII_TransM_ERGL1B_sec_Sec12p_Sar1p_Sec23p_Sec24p_Bet1p_Bos1p_complex)
   H2O + GTP + PAS_chr2-1_0212_M8 → Phosphate + H+ + GDP + PAS_chr2-1_0212_M8_COP_coated  (endoplasmic reticulum)

3155. PAS_chr2-1_0212_M8_COPII_TransM_ERGL1B_sec_Sec12p_Sar1p_Shl23p_Lst1p_Bet1p_Bos1p_complex Pre budding complex forming for soluble proteins (PAS_chr2-1_0212_COPII_TransM_ERGL1B_sec_Sec12p_Sar1p_Shl23p_Lst1p_Bet1p_Bos1p_complex)
   H2O + GTP + PAS_chr2-1_0212_M8 → Phosphate + H+ + GDP + PAS_chr2-1_0212_M8_COP_coated  (endoplasmic reticulum)

3156. PAS chr2-1 0212 M9 ERAD misfold sec Kar2p complex (PAS_chr2-1_0212_misfold_ERAD_sec_Kar2p_complex)
   20 ATP + 20 H2O + PAS_chr2-1_0212_M9 → 20 ADP + 20 Phosphate + 20 H+ + PAS_chr2-1_0212_M9_misf  (endoplasmic reticulum)

3157. PAS chr2-1 0212 M9 ERAD2B (PAS_chr2-1_0212_ERAD2B)
   PAS_chr2-1_0212_M9_misf → PAS_chr2-1_0212_M9_misf_G1  (endoplasmic reticulum)

3158. PAS_chr2-1_0212_M9_ER demanosylation_s_ERAD3A_sec_Mns1p_complex (PAS_chr2-1_0212_ERAD3A_sec_Mns1p_complex)
   3 H2O + PAS_chr2-1_0212_M9_misf_G1 → 3 D-Mannose + PAS_chr2-1_0212_M9_misf_G2  (endoplasmic reticulum)

3159. PAS_chr2-1_0212_M9_ERNG_FL_NG_Htm1p_Pdi1P complex ER demanosylation (PAS_chr2-1_0212_ERAD4A_sec_Mnl1p_Pdi1p_complex)
   3 H2O + PAS_chr2-1_0212_M9_misf_G2 → 3 D-Mannose + PAS_chr2-1_0212_M9_misf_G3  (endoplasmic reticulum)

3160. PAS chr2-1 0212 M9 GPImisfoldII (PAS_chr2-1_0212_ERAD5B)
   PAS_chr2-1_0212_M9_misf_G3 → PAS_chr2-1_0212_M9_misf_G4  (endoplasmic reticulum)

3161. PAS chr2-1 0212 M9 sec Ubc6p Ubc7p Hrd1p Hrd3p Der1p complex (PAS_chr2-1_0212_ERADM_sec_Ubc6p_Ubc7p_Hrd1p_Hrd3p_Der1p_complex)
   PAS_chr2-1_0212_M9_misf_G4 → PAS_chr2-1_0212_M9_misf_G5  (endoplasmic reticulum)

3162. PAS chr2-1 0212 M9 ERADM2 sec Ubc6p Ubc7p Doa10p complex (PAS_chr2-1_0212_ERADM2_sec_Ubc6p_Ubc7p_Doa10p_complex)
   PAS_chr2-1_0212_M9_misf_G4 → PAS_chr2-1_0212_M9_misf_G5  (endoplasmic reticulum)

3163. PAS chr2-1 0212 M9 cycle accumulation (PAS_chr2-1_0212_cycle_accumulation)
   PAS_chr2-1_0212_M9_misf → PAS_chr2-1_0212_M9_misf2  (endoplasmic reticulum)

3164. PAS chr2-1 0212 M9 cycle accumulation sec acc kar2p complex (PAS_chr2-1_0212_cycle_accumulation_sec_acc_Kar2p_complex)
   200 ATP + 200 H2O + PAS_chr2-1_0212_M9_misf2 → 200 ADP + 200 Phosphate + 200 H+ + PAS_chr2-1_0212_M9_misfolding_acc  (endoplasmic reticulum)

3165. PAS_chr2-1_0235_ERNG_NG_OSTC_complex ER N-glycosylation (PAS_chr2-1_0235_ERNG_NG_sec_OSTC_complex)
   (Glc)3(GlcNAc)2(Man)9(PP-Dol)1 + PAS_chr2-1_0235 → Dolichyl phosphate + PAS_chr2-1_0235_G3M9  (endoplasmic reticulum)

3166. PAS_chr2-1_0235_ERNG_FLI_NG_Cwh41p_complex ER Glycan trimming I (PAS_chr2-1_0235_ERNG_FLI_NG_sec_Cwh41p_complex)
   H2O + PAS_chr2-1_0235_G3M9 → D-Glucose + PAS_chr2-1_0235_G2M9  (endoplasmic reticulum)

3167. PAS_chr2-1_0235_ERNG_FLII_NG_Rot2p_complex ER Glycan trimming II (PAS_chr2-1_0235_ERNG_FLII_NG_sec_Rot2p_complex)
   H2O + PAS_chr2-1_0235_G2M9 → D-Glucose + PAS_chr2-1_0235_G1M9  (endoplasmic reticulum)

3168. PAS_chr2-1_0235_ERNG_FLIII_NG_Rot2p_complex ER Glycan trimming III (PAS_chr2-1_0235_ERNG_FLIII_NG_sec_Rot2p_complex)
   H2O + PAS_chr2-1_0235_G1M9 → D-Glucose + PAS_chr2-1_0235_M9  (endoplasmic reticulum)

3169. PAS_chr2-1_0235_ERNG_FLIV_NG_Mns1p_complex ER demanosylation I (PAS_chr2-1_0235_ERNG_FLIV_NG_sec_Mns1p_complex)
   H2O + PAS_chr2-1_0235_M9 → D-Mannose + PAS_chr2-1_0235_M8  (endoplasmic reticulum)

3170. PAS_chr2-1_0235_M8_COPII_TransM_ERGL1B_sec_Sec12p_Sar1p_Sec23p_Sec24p_Bet1p_Bos1p_complex Pre budding complex forming for soluble proteins (PAS_chr2-1_0235_COPII_TransM_ERGL1B_sec_Sec12p_Sar1p_Sec23p_Sec24p_Bet1p_Bos1p_complex)
   H2O + GTP + PAS_chr2-1_0235_M8 → Phosphate + H+ + GDP + PAS_chr2-1_0235_M8_COP_coated  (endoplasmic reticulum)

3171. PAS_chr2-1_0235_M8_COPII_TransM_ERGL1B_sec_Sec12p_Sar1p_Shl23p_Lst1p_Bet1p_Bos1p_complex Pre budding complex forming for soluble proteins (PAS_chr2-1_0235_COPII_TransM_ERGL1B_sec_Sec12p_Sar1p_Shl23p_Lst1p_Bet1p_Bos1p_complex)
   H2O + GTP + PAS_chr2-1_0235_M8 → Phosphate + H+ + GDP + PAS_chr2-1_0235_M8_COP_coated  (endoplasmic reticulum)

3172. PAS chr2-1 0235 M9 ERAD misfold sec Kar2p complex (PAS_chr2-1_0235_misfold_ERAD_sec_Kar2p_complex)
   14 ATP + 14 H2O + PAS_chr2-1_0235_M9 → 14 ADP + 14 Phosphate + 14 H+ + PAS_chr2-1_0235_M9_misf  (endoplasmic reticulum)

3173. PAS chr2-1 0235 M9 ERAD2B (PAS_chr2-1_0235_ERAD2B)
   PAS_chr2-1_0235_M9_misf → PAS_chr2-1_0235_M9_misf_G1  (endoplasmic reticulum)

3174. PAS_chr2-1_0235_M9_ER demanosylation_s_ERAD3A_sec_Mns1p_complex (PAS_chr2-1_0235_ERAD3A_sec_Mns1p_complex)
   H2O + PAS_chr2-1_0235_M9_misf_G1 → D-Mannose + PAS_chr2-1_0235_M9_misf_G2  (endoplasmic reticulum)

3175. PAS_chr2-1_0235_M9_ERNG_FL_NG_Htm1p_Pdi1P complex ER demanosylation (PAS_chr2-1_0235_ERAD4A_sec_Mnl1p_Pdi1p_complex)
   H2O + PAS_chr2-1_0235_M9_misf_G2 → D-Mannose + PAS_chr2-1_0235_M9_misf_G3  (endoplasmic reticulum)

3176. PAS chr2-1 0235 M9 GPImisfoldII (PAS_chr2-1_0235_ERAD5B)
   PAS_chr2-1_0235_M9_misf_G3 → PAS_chr2-1_0235_M9_misf_G4  (endoplasmic reticulum)

3177. PAS_chr2-1_0235_M9_Survaliancecplx formation of misfoled protein_Yos9p_Hrd3p_Hrd1p_Usa1p_Der1p (PAS_chr2-1_0235_ERADL_sec_Ubc6p_Ubc7p_Yos9p_Hrd1p_Hrd3p_Der1p_Usa1p_complex)
   PAS_chr2-1_0235_M9_misf_G4 → PAS_chr2-1_0235_M9_misf_G5  (endoplasmic reticulum)

3178. PAS chr2-1 0235 M9 cycle accumulation (PAS_chr2-1_0235_cycle_accumulation)
   PAS_chr2-1_0235_M9_misf → PAS_chr2-1_0235_M9_misf2  (endoplasmic reticulum)

3179. PAS chr2-1 0235 M9 cycle accumulation sec acc kar2p complex (PAS_chr2-1_0235_cycle_accumulation_sec_acc_Kar2p_complex)
   140 ATP + 140 H2O + PAS_chr2-1_0235_M9_misf2 → 140 ADP + 140 Phosphate + 140 H+ + PAS_chr2-1_0235_M9_misfolding_acc  (endoplasmic reticulum)

3180. PAS_chr2-1_0256_ERNG_NG_OSTC_complex ER N-glycosylation (PAS_chr2-1_0256_ERNG_NG_sec_OSTC_complex)
   (Glc)3(GlcNAc)2(Man)9(PP-Dol)1 + PAS_chr2-1_0256 → Dolichyl phosphate + PAS_chr2-1_0256_G3M9  (endoplasmic reticulum)

3181. PAS_chr2-1_0256_ERNG_FLI_NG_Cwh41p_complex ER Glycan trimming I (PAS_chr2-1_0256_ERNG_FLI_NG_sec_Cwh41p_complex)
   H2O + PAS_chr2-1_0256_G3M9 → D-Glucose + PAS_chr2-1_0256_G2M9  (endoplasmic reticulum)

3182. PAS_chr2-1_0256_ERNG_FLII_NG_Rot2p_complex ER Glycan trimming II (PAS_chr2-1_0256_ERNG_FLII_NG_sec_Rot2p_complex)
   H2O + PAS_chr2-1_0256_G2M9 → D-Glucose + PAS_chr2-1_0256_G1M9  (endoplasmic reticulum)

3183. PAS_chr2-1_0256_ERNG_FLIII_NG_Rot2p_complex ER Glycan trimming III (PAS_chr2-1_0256_ERNG_FLIII_NG_sec_Rot2p_complex)
   H2O + PAS_chr2-1_0256_G1M9 → D-Glucose + PAS_chr2-1_0256_M9  (endoplasmic reticulum)

3184. PAS_chr2-1_0256_ERNG_FLIV_NG_Mns1p_complex ER demanosylation I (PAS_chr2-1_0256_ERNG_FLIV_NG_sec_Mns1p_complex)
   H2O + PAS_chr2-1_0256_M9 → D-Mannose + PAS_chr2-1_0256_M8  (endoplasmic reticulum)

3185. PAS_chr2-1_0256_M8_COPII_TransM_ERGL1B_sec_Sec12p_Sar1p_Sec23p_Sec24p_Bet1p_Bos1p_complex Pre budding complex forming for soluble proteins (PAS_chr2-1_0256_COPII_TransM_ERGL1B_sec_Sec12p_Sar1p_Sec23p_Sec24p_Bet1p_Bos1p_complex)
   H2O + GTP + PAS_chr2-1_0256_M8 → Phosphate + H+ + GDP + PAS_chr2-1_0256_M8_COP_coated  (endoplasmic reticulum)

3186. PAS_chr2-1_0256_M8_COPII_TransM_ERGL1B_sec_Sec12p_Sar1p_Shl23p_Lst1p_Bet1p_Bos1p_complex Pre budding complex forming for soluble proteins (PAS_chr2-1_0256_COPII_TransM_ERGL1B_sec_Sec12p_Sar1p_Shl23p_Lst1p_Bet1p_Bos1p_complex)
   H2O + GTP + PAS_chr2-1_0256_M8 → Phosphate + H+ + GDP + PAS_chr2-1_0256_M8_COP_coated  (endoplasmic reticulum)

3187. PAS chr2-1 0256 M9 ERAD misfold sec Kar2p complex (PAS_chr2-1_0256_misfold_ERAD_sec_Kar2p_complex)
   19 ATP + 19 H2O + PAS_chr2-1_0256_M9 → 19 ADP + 19 Phosphate + 19 H+ + PAS_chr2-1_0256_M9_misf  (endoplasmic reticulum)

3188. PAS chr2-1 0256 M9 ERAD2B (PAS_chr2-1_0256_ERAD2B)
   PAS_chr2-1_0256_M9_misf → PAS_chr2-1_0256_M9_misf_G1  (endoplasmic reticulum)

3189. PAS_chr2-1_0256_M9_ER demanosylation_s_ERAD3A_sec_Mns1p_complex (PAS_chr2-1_0256_ERAD3A_sec_Mns1p_complex)
   H2O + PAS_chr2-1_0256_M9_misf_G1 → D-Mannose + PAS_chr2-1_0256_M9_misf_G2  (endoplasmic reticulum)

3190. PAS_chr2-1_0256_M9_ERNG_FL_NG_Htm1p_Pdi1P complex ER demanosylation (PAS_chr2-1_0256_ERAD4A_sec_Mnl1p_Pdi1p_complex)
   H2O + PAS_chr2-1_0256_M9_misf_G2 → D-Mannose + PAS_chr2-1_0256_M9_misf_G3  (endoplasmic reticulum)

3191. PAS chr2-1 0256 M9 GPImisfoldII (PAS_chr2-1_0256_ERAD5B)
   PAS_chr2-1_0256_M9_misf_G3 → PAS_chr2-1_0256_M9_misf_G4  (endoplasmic reticulum)

3192. PAS chr2-1 0256 M9 sec Ubc6p Ubc7p Hrd1p Hrd3p Der1p complex (PAS_chr2-1_0256_ERADM_sec_Ubc6p_Ubc7p_Hrd1p_Hrd3p_Der1p_complex)
   PAS_chr2-1_0256_M9_misf_G4 → PAS_chr2-1_0256_M9_misf_G5  (endoplasmic reticulum)

3193. PAS chr2-1 0256 M9 ERADM2 sec Ubc6p Ubc7p Doa10p complex (PAS_chr2-1_0256_ERADM2_sec_Ubc6p_Ubc7p_Doa10p_complex)
   PAS_chr2-1_0256_M9_misf_G4 → PAS_chr2-1_0256_M9_misf_G5  (endoplasmic reticulum)

3194. PAS chr2-1 0256 M9 cycle accumulation (PAS_chr2-1_0256_cycle_accumulation)
   PAS_chr2-1_0256_M9_misf → PAS_chr2-1_0256_M9_misf2  (endoplasmic reticulum)

3195. PAS chr2-1 0256 M9 cycle accumulation sec acc kar2p complex (PAS_chr2-1_0256_cycle_accumulation_sec_acc_Kar2p_complex)
   190 ATP + 190 H2O + PAS_chr2-1_0256_M9_misf2 → 190 ADP + 190 Phosphate + 190 H+ + PAS_chr2-1_0256_M9_misfolding_acc  (endoplasmic reticulum)

3196. PAS_chr2-1_0263_ERNG_NG_OSTC_complex ER N-glycosylation (PAS_chr2-1_0263_ERNG_NG_sec_OSTC_complex)
   3 (Glc)3(GlcNAc)2(Man)9(PP-Dol)1 + PAS_chr2-1_0263 → 3 Dolichyl phosphate + PAS_chr2-1_0263_G3M9  (endoplasmic reticulum)

3197. PAS_chr2-1_0263_ERNG_FLI_NG_Cwh41p_complex ER Glycan trimming I (PAS_chr2-1_0263_ERNG_FLI_NG_sec_Cwh41p_complex)
   3 H2O + PAS_chr2-1_0263_G3M9 → 3 D-Glucose + PAS_chr2-1_0263_G2M9  (endoplasmic reticulum)

3198. PAS_chr2-1_0263_ERNG_FLII_NG_Rot2p_complex ER Glycan trimming II (PAS_chr2-1_0263_ERNG_FLII_NG_sec_Rot2p_complex)
   3 H2O + PAS_chr2-1_0263_G2M9 → 3 D-Glucose + PAS_chr2-1_0263_G1M9  (endoplasmic reticulum)

3199. PAS_chr2-1_0263_ERNG_FLIII_NG_Rot2p_complex ER Glycan trimming III (PAS_chr2-1_0263_ERNG_FLIII_NG_sec_Rot2p_complex)
   3 H2O + PAS_chr2-1_0263_G1M9 → 3 D-Glucose + PAS_chr2-1_0263_M9  (endoplasmic reticulum)

3200. PAS_chr2-1_0263_ERNG_FLIV_NG_Mns1p_complex ER demanosylation I (PAS_chr2-1_0263_ERNG_FLIV_NG_sec_Mns1p_complex)
   3 H2O + PAS_chr2-1_0263_M9 → 3 D-Mannose + PAS_chr2-1_0263_M8  (endoplasmic reticulum)

3201. PAS_chr2-1_0263_M8_COPII_TransM_ERGL1B_sec_Sec12p_Sar1p_Sec23p_Sec24p_Bet1p_Bos1p_complex Pre budding complex forming for soluble proteins (PAS_chr2-1_0263_COPII_TransM_ERGL1B_sec_Sec12p_Sar1p_Sec23p_Sec24p_Bet1p_Bos1p_complex)
   H2O + GTP + PAS_chr2-1_0263_M8 → Phosphate + H+ + GDP + PAS_chr2-1_0263_M8_COP_coated  (endoplasmic reticulum)

3202. PAS_chr2-1_0263_M8_COPII_TransM_ERGL1B_sec_Sec12p_Sar1p_Shl23p_Lst1p_Bet1p_Bos1p_complex Pre budding complex forming for soluble proteins (PAS_chr2-1_0263_COPII_TransM_ERGL1B_sec_Sec12p_Sar1p_Shl23p_Lst1p_Bet1p_Bos1p_complex)
   H2O + GTP + PAS_chr2-1_0263_M8 → Phosphate + H+ + GDP + PAS_chr2-1_0263_M8_COP_coated  (endoplasmic reticulum)

3203. PAS chr2-1 0263 M9 ERAD misfold sec Kar2p complex (PAS_chr2-1_0263_misfold_ERAD_sec_Kar2p_complex)
   44 ATP + 44 H2O + PAS_chr2-1_0263_M9 → 44 ADP + 44 Phosphate + 44 H+ + PAS_chr2-1_0263_M9_misf  (endoplasmic reticulum)

3204. PAS chr2-1 0263 M9 ERAD2B (PAS_chr2-1_0263_ERAD2B)
   PAS_chr2-1_0263_M9_misf → PAS_chr2-1_0263_M9_misf_G1  (endoplasmic reticulum)

3205. PAS_chr2-1_0263_M9_ER demanosylation_s_ERAD3A_sec_Mns1p_complex (PAS_chr2-1_0263_ERAD3A_sec_Mns1p_complex)
   3 H2O + PAS_chr2-1_0263_M9_misf_G1 → 3 D-Mannose + PAS_chr2-1_0263_M9_misf_G2  (endoplasmic reticulum)

3206. PAS_chr2-1_0263_M9_ERNG_FL_NG_Htm1p_Pdi1P complex ER demanosylation (PAS_chr2-1_0263_ERAD4A_sec_Mnl1p_Pdi1p_complex)
   3 H2O + PAS_chr2-1_0263_M9_misf_G2 → 3 D-Mannose + PAS_chr2-1_0263_M9_misf_G3  (endoplasmic reticulum)

3207. PAS chr2-1 0263 M9 GPImisfoldII (PAS_chr2-1_0263_ERAD5B)
   PAS_chr2-1_0263_M9_misf_G3 → PAS_chr2-1_0263_M9_misf_G4  (endoplasmic reticulum)

3208. PAS chr2-1 0263 M9 sec Ubc6p Ubc7p Hrd1p Hrd3p Der1p complex (PAS_chr2-1_0263_ERADM_sec_Ubc6p_Ubc7p_Hrd1p_Hrd3p_Der1p_complex)
   PAS_chr2-1_0263_M9_misf_G4 → PAS_chr2-1_0263_M9_misf_G5  (endoplasmic reticulum)

3209. PAS chr2-1 0263 M9 ERADM2 sec Ubc6p Ubc7p Doa10p complex (PAS_chr2-1_0263_ERADM2_sec_Ubc6p_Ubc7p_Doa10p_complex)
   PAS_chr2-1_0263_M9_misf_G4 → PAS_chr2-1_0263_M9_misf_G5  (endoplasmic reticulum)

3210. PAS chr2-1 0263 M9 cycle accumulation (PAS_chr2-1_0263_cycle_accumulation)
   PAS_chr2-1_0263_M9_misf → PAS_chr2-1_0263_M9_misf2  (endoplasmic reticulum)

3211. PAS chr2-1 0263 M9 cycle accumulation sec acc kar2p complex (PAS_chr2-1_0263_cycle_accumulation_sec_acc_Kar2p_complex)
   440 ATP + 440 H2O + PAS_chr2-1_0263_M9_misf2 → 440 ADP + 440 Phosphate + 440 H+ + PAS_chr2-1_0263_M9_misfolding_acc  (endoplasmic reticulum)

3212. Phosphatidylinositol glycan (GPIMTer_no_1_fwd)
   Dolichyl phosphate D-mannose + G00145 → Dolichyl phosphate + H+ + G00146  (endoplasmic reticulum)
   Genes: PAS_chr3_0929

3213. Phosphatidylinositol glycan (GPIMTer_no_2_fwd)
   Dolichyl phosphate D-mannose + G00145 → Dolichyl phosphate + H+ + G00146  (endoplasmic reticulum)
   Genes: PAS_chr3_0882

3214. Phosphatidylinositol glycan (GPIMTer_no_3_fwd)
   Dolichyl phosphate D-mannose + G00145 → Dolichyl phosphate + H+ + G00146  (endoplasmic reticulum)
   Genes: PAS_chr3_0620

3215. Phosphatidylinositol glycan (GPIMTer_no_4_fwd)
   Dolichyl phosphate D-mannose + G00145 → Dolichyl phosphate + H+ + G00146  (endoplasmic reticulum)
   Genes: PAS_chr3_0999

3216. Phosphatidylinositol glycan (GPIMTer_no_5_fwd)
   Dolichyl phosphate D-mannose + G00145 → Dolichyl phosphate + H+ + G00146  (endoplasmic reticulum)
   Genes: PAS_chr3_0386

3217. Phosphatidylinositol glycan (GPIMTer_no_6_fwd)
   Dolichyl phosphate D-mannose + G00145 → Dolichyl phosphate + H+ + G00146  (endoplasmic reticulum)
   Genes: PAS_chr2-2_0036

3218. Phosphatidylinositol glycan (GPIMTer_no_7_fwd)
   Dolichyl phosphate D-mannose + G00145 → Dolichyl phosphate + H+ + G00146  (endoplasmic reticulum)
   Genes: PAS_chr2-2_0039

3219. Phosphatidylinositol glycan (GPIMTer_no_8_fwd)
   Dolichyl phosphate D-mannose + G00145 → Dolichyl phosphate + H+ + G00146  (endoplasmic reticulum)
   Genes: PAS_chr4_0471

3220. Phosphatidylinositol glycan (GPIMTer_no_9_fwd)
   Dolichyl phosphate D-mannose + G00145 → Dolichyl phosphate + H+ + G00146  (endoplasmic reticulum)
   Genes: PAS_chr4_0451

3221. Phosphatidylinositol glycan (GPIMTer_no_10_fwd)
   Dolichyl phosphate D-mannose + G00145 → Dolichyl phosphate + H+ + G00146  (endoplasmic reticulum)
   Genes: PAS_chr2-1_0549

3222. Phosphatidylinositol glycan (GPIMTer_no_11_fwd)
   Dolichyl phosphate D-mannose + G00145 → Dolichyl phosphate + H+ + G00146  (endoplasmic reticulum)
   Genes: PAS_chr4_0450

3223. Phosphatidylinositol glycan (GPIMTer_no_12_fwd)
   Dolichyl phosphate D-mannose + G00145 → Dolichyl phosphate + H+ + G00146  (endoplasmic reticulum)
   Genes: PAS_chr1-4_0696

3224. Phosphatidylinositol glycan (GPIMTer_no_13_fwd)
   Dolichyl phosphate D-mannose + G00145 → Dolichyl phosphate + H+ + G00146  (endoplasmic reticulum)
   Genes: PAS_chr1-4_0475

3225. Phosphatidylinositol glycan (GPIMTer_no_14_fwd)
   Dolichyl phosphate D-mannose + G00145 → Dolichyl phosphate + H+ + G00146  (endoplasmic reticulum)
   Genes: PAS_c034_0037

3226. Phosphatidylinositol glycan (H5MTer_no_1_fwd)
   Dolichyl phosphate D-mannose + G00147 → Dolichyl phosphate + H+ + G00148  (endoplasmic reticulum)
   Genes: PAS_chr3_0929

3227. Phosphatidylinositol glycan (H5MTer_no_2_fwd)
   Dolichyl phosphate D-mannose + G00147 → Dolichyl phosphate + H+ + G00148  (endoplasmic reticulum)
   Genes: PAS_chr3_0882

3228. Phosphatidylinositol glycan (H5MTer_no_3_fwd)
   Dolichyl phosphate D-mannose + G00147 → Dolichyl phosphate + H+ + G00148  (endoplasmic reticulum)
   Genes: PAS_chr3_0620

3229. Phosphatidylinositol glycan (H5MTer_no_4_fwd)
   Dolichyl phosphate D-mannose + G00147 → Dolichyl phosphate + H+ + G00148  (endoplasmic reticulum)
   Genes: PAS_chr3_0999

3230. Phosphatidylinositol glycan (H5MTer_no_5_fwd)
   Dolichyl phosphate D-mannose + G00147 → Dolichyl phosphate + H+ + G00148  (endoplasmic reticulum)
   Genes: PAS_chr3_0386

3231. Phosphatidylinositol glycan (H5MTer_no_6_fwd)
   Dolichyl phosphate D-mannose + G00147 → Dolichyl phosphate + H+ + G00148  (endoplasmic reticulum)
   Genes: PAS_chr2-2_0036

3232. Phosphatidylinositol glycan (H5MTer_no_7_fwd)
   Dolichyl phosphate D-mannose + G00147 → Dolichyl phosphate + H+ + G00148  (endoplasmic reticulum)
   Genes: PAS_chr2-2_0039

3233. Phosphatidylinositol glycan (H5MTer_no_8_fwd)
   Dolichyl phosphate D-mannose + G00147 → Dolichyl phosphate + H+ + G00148  (endoplasmic reticulum)
   Genes: PAS_chr4_0471

3234. Phosphatidylinositol glycan (H5MTer_no_9_fwd)
   Dolichyl phosphate D-mannose + G00147 → Dolichyl phosphate + H+ + G00148  (endoplasmic reticulum)
   Genes: PAS_chr4_0451

3235. Phosphatidylinositol glycan (H5MTer_no_10_fwd)
   Dolichyl phosphate D-mannose + G00147 → Dolichyl phosphate + H+ + G00148  (endoplasmic reticulum)
   Genes: PAS_chr2-1_0549

3236. Phosphatidylinositol glycan (H5MTer_no_11_fwd)
   Dolichyl phosphate D-mannose + G00147 → Dolichyl phosphate + H+ + G00148  (endoplasmic reticulum)
   Genes: PAS_chr4_0450

3237. Phosphatidylinositol glycan (H5MTer_no_12_fwd)
   Dolichyl phosphate D-mannose + G00147 → Dolichyl phosphate + H+ + G00148  (endoplasmic reticulum)
   Genes: PAS_chr1-4_0696

3238. Phosphatidylinositol glycan (H5MTer_no_13_fwd)
   Dolichyl phosphate D-mannose + G00147 → Dolichyl phosphate + H+ + G00148  (endoplasmic reticulum)
   Genes: PAS_chr1-4_0475

3239. Phosphatidylinositol glycan (H5MTer_no_14_fwd)
   Dolichyl phosphate D-mannose + G00147 → Dolichyl phosphate + H+ + G00148  (endoplasmic reticulum)
   Genes: PAS_chr1-4_0417

3240. Phosphatidylinositol glycan (H5MTer_no_15_fwd)
   Dolichyl phosphate D-mannose + G00147 → Dolichyl phosphate + H+ + G00148  (endoplasmic reticulum)
   Genes: PAS_c034_0037

3241. dolichyl-phosphate-mannose-protein mannosyltransferase (OGLYCOS_no_1_fwd)
   Dolichyl phosphate D-mannose → Dolichyl phosphate + H+ + (Man)1 (Ser/Thr)1  (endoplasmic reticulum)
   Genes: PAS_chr2-1_0256

3242. dummyER_DSB_GPI_G6_OG_M1_ERNG_NG_OSTC_complex ER N-glycosylation (dummyER_ERNG_NG_sec_OSTC_complex)
   0.128486 (Glc)3(GlcNAc)2(Man)9(PP-Dol)1 + dummyER_DSB_GPI_G6_OG_M1 → 0.128486 Dolichyl phosphate + dummyER_DSB_GPI_G6_OG_M1_G3M9  (endoplasmic reticulum)

3243. dummyER_DSB_GPI_G6_OG_M1_ERNG_FLI_NG_Cwh41p_complex ER Glycan trimming I (dummyER_ERNG_FLI_NG_sec_Cwh41p_complex)
   0.128486 H2O + dummyER_DSB_GPI_G6_OG_M1_G3M9 → 0.128486 D-Glucose + dummyER_DSB_GPI_G6_OG_M1_G2M9  (endoplasmic reticulum)

3244. dummyER_DSB_GPI_G6_OG_M1_ERNG_FLII_NG_Rot2p_complex ER Glycan trimming II (dummyER_ERNG_FLII_NG_sec_Rot2p_complex)
   0.128486 H2O + dummyER_DSB_GPI_G6_OG_M1_G2M9 → 0.128486 D-Glucose + dummyER_DSB_GPI_G6_OG_M1_G1M9  (endoplasmic reticulum)

3245. dummyER_DSB_GPI_G6_OG_M1_ERNG_FLIII_NG_Rot2p_complex ER Glycan trimming III (dummyER_ERNG_FLIII_NG_sec_Rot2p_complex)
   0.128486 H2O + dummyER_DSB_GPI_G6_OG_M1_G1M9 → 0.128486 D-Glucose + dummyER_DSB_GPI_G6_OG_M1_M9  (endoplasmic reticulum)

3246. dummyER_DSB_GPI_G6_OG_M1_ERNG_FLIV_NG_Mns1p_complex ER demanosylation I (dummyER_ERNG_FLIV_NG_sec_Mns1p_complex)
   0.128486 H2O + dummyER_DSB_GPI_G6_OG_M1_M9 → 0.128486 D-Mannose + dummyER_DSB_GPI_G6_OG_M1_M8  (endoplasmic reticulum)

3247. dummyER_DSB_GPI_G6_OG_M1_M8_COPII_GPI_ERGL1C_sec_Sec12p_Sar1p_Sec23p_Sec24p_Emp24p_Erp1p_Erp2p_Erv25p_Bos1p_Bet1p_complex Pre budding complex forming for GPI-anchored proteins (dummyER_COPII_GPI_ERGL1C_sec_Sec12p_Sar1p_Sec23p_Sec24p_Emp24p_Erp1p_Erp2p_Erv25p_Bos1p_Bet1p_complex)
   H2O + GTP + dummyER_DSB_GPI_G6_OG_M1_M8 → Phosphate + H+ + GDP + dummyER_DSB_GPI_G6_OG_M1_M8_GPI_G1_COP  (endoplasmic reticulum)

3248. dummyER_DSB_GPI_G6_OG_M1_M8_COPII_GPI_ERGL1C_sec_Sec12p_Sar1p_Shl23p_Lst1p_Emp24p_Erp1p_Erp2p_Erv25p_Bos1p_Bet1p_complex Pre budding complex forming for GPI-anchored proteins (dummyER_COPII_GPI_ERGL1C_sec_Sec12p_Sar1p_Shl23p_Lst1p_Emp24p_Erp1p_Erp2p_Erv25p_Bos1p_Bet1p_complex)
   H2O + GTP + dummyER_DSB_GPI_G6_OG_M1_M8 → Phosphate + H+ + GDP + dummyER_DSB_GPI_G6_OG_M1_M8_GPI_G1_COP  (endoplasmic reticulum)

3249. dummyER DSB GPI G6 OG M1 M9 ERAD misfold sec Kar2p complex (dummyER_misfold_ERAD_sec_Kar2p_complex)
   dummyER_DSB_GPI_G6_OG_M1_M9 → dummyER_DSB_GPI_G6_OG_M1_M9_misf  (endoplasmic reticulum)

3250. dummyER DSB GPI G6 OG M1 M9 ERAD2A sec Pdi1p complex (dummyER_ERAD2A_sec_Pdi1p_complex)
   0.0226107 Reduced glutathione + dummyER_DSB_GPI_G6_OG_M1_M9_misf → 0.0226107 H+ + 0.0113053 Oxidized glutathione + dummyER_DSB_GPI_G6_OG_M1_M9_misf_G1  (endoplasmic reticulum)

3251. dummyER_DSB_GPI_G6_OG_M1_M9_ER demanosylation_s_ERAD3A_sec_Mns1p_complex (dummyER_ERAD3A_sec_Mns1p_complex)
   0.128486 H2O + dummyER_DSB_GPI_G6_OG_M1_M9_misf_G1 → 0.128486 D-Mannose + dummyER_DSB_GPI_G6_OG_M1_M9_misf_G2  (endoplasmic reticulum)

3252. dummyER_DSB_GPI_G6_OG_M1_M9_ERNG_FL_NG_Htm1p_Pdi1P complex ER demanosylation (dummyER_ERAD4A_sec_Mnl1p_Pdi1p_complex)
   0.128486 H2O + dummyER_DSB_GPI_G6_OG_M1_M9_misf_G2 → 0.128486 D-Mannose + dummyER_DSB_GPI_G6_OG_M1_M9_misf_G3  (endoplasmic reticulum)

3253. dummyER DSB GPI G6 OG M1 M9 GPImisfoldII (dummyER_ERAD5A)
   0.00866663 H2O + dummyER_DSB_GPI_G6_OG_M1_M9_misf_G3 → 0.00866663 6-O-2-O-alpha-D-mannosyl-(1-2)-{alpha-D-mannosyl-2-O-((2-aminoethyl)phosphoryl)-(1-2)-alpha-D-mannosyl-(1-6)-2-O-((2-aminoethyl)phosphoryl)-alpha-D-mannosyl-(1-4)-alpha-D-glucosaminyl}-O-inositol-P-ceramide C (C26) + dummyER_DSB_GPI_G6_OG_M1_M9_misf_G4  (endoplasmic reticulum)

3254. dummyER_DSB_GPI_G6_OG_M1_M9_Survaliancecplx formation of misfoled protein_Yos9p_Hrd3p_Hrd1p_Usa1p_Der1p (dummyER_ERADL_sec_Ubc6p_Ubc7p_Yos9p_Hrd1p_Hrd3p_Der1p_Usa1p_complex)
   dummyER_DSB_GPI_G6_OG_M1_M9_misf_G4 → dummyER_DSB_GPI_G6_OG_M1_M9_misf_G5  (endoplasmic reticulum)

3255. dummyER DSB GPI G6 OG M1 M9 cycle accumulation sec pdi1p ero1p complex (dummyER_cycle_accumulation_sec_pdi1p_ero1p_complex)
   0.113053 Oxygen + 0.226107 Reduced glutathione + dummyER_DSB_GPI_G6_OG_M1_M9_misf → 0.113053 H2O2 + 0.113053 Oxidized glutathione + dummyER_DSB_GPI_G6_OG_M1_M9_misf2  (endoplasmic reticulum)

3256. dummyER DSB GPI G6 OG M1 M9 cycle accumulation sec acc kar2p complex (dummyER_cycle_accumulation_sec_acc_Kar2p_complex)
   dummyER_DSB_GPI_G6_OG_M1_M9_misf2 → dummyER_DSB_GPI_G6_OG_M1_M9_misfolding_acc  (endoplasmic reticulum)

3257. PAS_chr4_0261_GPI_G6_M9_Survaliancecplx formation of misfoled protein_Yos9p_Hrd3p_Hrd1p_Usa1p_Der1p (PAS_chr4_0261_ERADL_sec_Ubc6p_Ubc7p_Yos9p_Hrd1p_Hrd3p_Der1p_Usa1p_complex)
   PAS_chr4_0261_GPI_G6_M9_misf_G4 → PAS_chr4_0261_GPI_G6_M9_misf_G5  (endoplasmic reticulum)

3258. PAS chr4 0261 GPI G6 M9 cycle accumulation (PAS_chr4_0261_cycle_accumulation)
   PAS_chr4_0261_GPI_G6_M9_misf → PAS_chr4_0261_GPI_G6_M9_misf2  (endoplasmic reticulum)

3259. PAS chr4 0261 GPI G6 M9 cycle accumulation sec acc kar2p complex (PAS_chr4_0261_cycle_accumulation_sec_acc_Kar2p_complex)
   100 ATP + 100 H2O + PAS_chr4_0261_GPI_G6_M9_misf2 → 100 ADP + 100 Phosphate + 100 H+ + PAS_chr4_0261_GPI_G6_M9_misfolding_acc  (endoplasmic reticulum)

3260. PAS_chr2-2_0350_GPI_G6_OG_M1_Survaliancecplx formation of misfoled protein_Yos9p_Hrd3p_Hrd1p_Usa1p_Der1p (PAS_chr2-2_0350_ERADL_sec_Ubc6p_Ubc7p_Yos9p_Hrd1p_Hrd3p_Der1p_Usa1p_complex)
   PAS_chr2-2_0350_GPI_G6_OG_M1_misf_G4 → PAS_chr2-2_0350_GPI_G6_OG_M1_misf_G5  (endoplasmic reticulum)

3261. PAS chr2-2 0350 GPI G6 OG M1 cycle accumulation (PAS_chr2-2_0350_cycle_accumulation)
   PAS_chr2-2_0350_GPI_G6_OG_M1_misf → PAS_chr2-2_0350_GPI_G6_OG_M1_misf2  (endoplasmic reticulum)

3262. PAS chr2-2 0350 GPI G6 OG M1 cycle accumulation sec acc kar2p complex (PAS_chr2-2_0350_cycle_accumulation_sec_acc_Kar2p_complex)
   70 ATP + 70 H2O + PAS_chr2-2_0350_GPI_G6_OG_M1_misf2 → 70 ADP + 70 Phosphate + 70 H+ + PAS_chr2-2_0350_GPI_G6_OG_M1_misfolding_acc  (endoplasmic reticulum)

3263. PAS_chr2-2_0350_GPI_G6_OG_M1_COPII_GPI_ERGL1C_sec_Sec12p_Sar1p_Sec23p_Sec24p_Emp24p_Erp1p_Erp2p_Erv25p_Bos1p_Bet1p_complex Pre budding complex forming for GPI-anchored proteins (PAS_chr2-2_0350_COPII_GPI_ERGL1C_sec_Sec12p_Sar1p_Sec23p_Sec24p_Emp24p_Erp1p_Erp2p_Erv25p_Bos1p_Bet1p_complex)
   H2O + GTP + PAS_chr2-2_0350_GPI_G6_OG_M1 → Phosphate + H+ + GDP + PAS_chr2-2_0350_GPI_G6_OG_M1_GPI_G1_COP  (endoplasmic reticulum)

3264. PAS_chr2-2_0350_GPI_G6_OG_M1_COPII_GPI_ERGL1C_sec_Sec12p_Sar1p_Shl23p_Lst1p_Emp24p_Erp1p_Erp2p_Erv25p_Bos1p_Bet1p_complex Pre budding complex forming for GPI-anchored proteins (PAS_chr2-2_0350_COPII_GPI_ERGL1C_sec_Sec12p_Sar1p_Shl23p_Lst1p_Emp24p_Erp1p_Erp2p_Erv25p_Bos1p_Bet1p_complex)
   H2O + GTP + PAS_chr2-2_0350_GPI_G6_OG_M1 → Phosphate + H+ + GDP + PAS_chr2-2_0350_GPI_G6_OG_M1_GPI_G1_COP  (endoplasmic reticulum)

3265. PAS_chr1-3_0209_GPI_G6_Survaliancecplx formation of misfoled protein_Yos9p_Hrd3p_Hrd1p_Usa1p_Der1p (PAS_chr1-3_0209_ERADL_sec_Ubc6p_Ubc7p_Yos9p_Hrd1p_Hrd3p_Der1p_Usa1p_complex)
   PAS_chr1-3_0209_GPI_G6_misf_G4 → PAS_chr1-3_0209_GPI_G6_misf_G5  (endoplasmic reticulum)

3266. PAS chr1-3 0209 GPI G6 cycle accumulation (PAS_chr1-3_0209_cycle_accumulation)
   PAS_chr1-3_0209_GPI_G6_misf → PAS_chr1-3_0209_GPI_G6_misf2  (endoplasmic reticulum)

3267. PAS chr1-3 0209 GPI G6 cycle accumulation sec acc kar2p complex (PAS_chr1-3_0209_cycle_accumulation_sec_acc_Kar2p_complex)
   70 ATP + 70 H2O + PAS_chr1-3_0209_GPI_G6_misf2 → 70 ADP + 70 Phosphate + 70 H+ + PAS_chr1-3_0209_GPI_G6_misfolding_acc  (endoplasmic reticulum)

3268. PAS_chr1-3_0209_GPI_G6_COPII_GPI_ERGL1C_sec_Sec12p_Sar1p_Sec23p_Sec24p_Emp24p_Erp1p_Erp2p_Erv25p_Bos1p_Bet1p_complex Pre budding complex forming for GPI-anchored proteins (PAS_chr1-3_0209_COPII_GPI_ERGL1C_sec_Sec12p_Sar1p_Sec23p_Sec24p_Emp24p_Erp1p_Erp2p_Erv25p_Bos1p_Bet1p_complex)
   H2O + GTP + PAS_chr1-3_0209_GPI_G6 → Phosphate + H+ + GDP + PAS_chr1-3_0209_GPI_G6_GPI_G1_COP  (endoplasmic reticulum)

3269. PAS_chr1-3_0209_GPI_G6_COPII_GPI_ERGL1C_sec_Sec12p_Sar1p_Shl23p_Lst1p_Emp24p_Erp1p_Erp2p_Erv25p_Bos1p_Bet1p_complex Pre budding complex forming for GPI-anchored proteins (PAS_chr1-3_0209_COPII_GPI_ERGL1C_sec_Sec12p_Sar1p_Shl23p_Lst1p_Emp24p_Erp1p_Erp2p_Erv25p_Bos1p_Bet1p_complex)
   H2O + GTP + PAS_chr1-3_0209_GPI_G6 → Phosphate + H+ + GDP + PAS_chr1-3_0209_GPI_G6_GPI_G1_COP  (endoplasmic reticulum)

3270. PAS chr1-3 0161 GPI G6 M9 sec Ubc6p Ubc7p Hrd1p Hrd3p Der1p complex (PAS_chr1-3_0161_ERADM_sec_Ubc6p_Ubc7p_Hrd1p_Hrd3p_Der1p_complex)
   PAS_chr1-3_0161_GPI_G6_M9_misf_G4 → PAS_chr1-3_0161_GPI_G6_M9_misf_G5  (endoplasmic reticulum)

3271. PAS chr1-3 0161 GPI G6 M9 ERADM2 sec Ubc6p Ubc7p Doa10p complex (PAS_chr1-3_0161_ERADM2_sec_Ubc6p_Ubc7p_Doa10p_complex)
   PAS_chr1-3_0161_GPI_G6_M9_misf_G4 → PAS_chr1-3_0161_GPI_G6_M9_misf_G5  (endoplasmic reticulum)

3272. PAS chr1-3 0161 GPI G6 M9 cycle accumulation (PAS_chr1-3_0161_cycle_accumulation)
   PAS_chr1-3_0161_GPI_G6_M9_misf → PAS_chr1-3_0161_GPI_G6_M9_misf2  (endoplasmic reticulum)

3273. PAS chr1-3 0161 GPI G6 M9 cycle accumulation sec acc kar2p complex (PAS_chr1-3_0161_cycle_accumulation_sec_acc_Kar2p_complex)
   30 ATP + 30 H2O + PAS_chr1-3_0161_GPI_G6_M9_misf2 → 30 ADP + 30 Phosphate + 30 H+ + PAS_chr1-3_0161_GPI_G6_M9_misfolding_acc  (endoplasmic reticulum)

3274. PAS chr1-1 0437 GPI G6 sec Ubc6p Ubc7p Hrd1p Hrd3p Der1p complex (PAS_chr1-1_0437_ERADM_sec_Ubc6p_Ubc7p_Hrd1p_Hrd3p_Der1p_complex)
   PAS_chr1-1_0437_GPI_G6_misf_G4 → PAS_chr1-1_0437_GPI_G6_misf_G5  (endoplasmic reticulum)

3275. PAS chr1-1 0437 GPI G6 ERADM2 sec Ubc6p Ubc7p Doa10p complex (PAS_chr1-1_0437_ERADM2_sec_Ubc6p_Ubc7p_Doa10p_complex)
   PAS_chr1-1_0437_GPI_G6_misf_G4 → PAS_chr1-1_0437_GPI_G6_misf_G5  (endoplasmic reticulum)

3276. PAS chr1-1 0437 GPI G6 cycle accumulation (PAS_chr1-1_0437_cycle_accumulation)
   PAS_chr1-1_0437_GPI_G6_misf → PAS_chr1-1_0437_GPI_G6_misf2  (endoplasmic reticulum)

3277. PAS chr1-1 0437 GPI G6 cycle accumulation sec acc kar2p complex (PAS_chr1-1_0437_cycle_accumulation_sec_acc_Kar2p_complex)
   60 ATP + 60 H2O + PAS_chr1-1_0437_GPI_G6_misf2 → 60 ADP + 60 Phosphate + 60 H+ + PAS_chr1-1_0437_GPI_G6_misfolding_acc  (endoplasmic reticulum)

3278. PAS_chr1-1_0437_GPI_G6_COPII_GPI_ERGL1C_sec_Sec12p_Sar1p_Sec23p_Sec24p_Emp24p_Erp1p_Erp2p_Erv25p_Bos1p_Bet1p_complex Pre budding complex forming for GPI-anchored proteins (PAS_chr1-1_0437_COPII_GPI_ERGL1C_sec_Sec12p_Sar1p_Sec23p_Sec24p_Emp24p_Erp1p_Erp2p_Erv25p_Bos1p_Bet1p_complex)
   H2O + GTP + PAS_chr1-1_0437_GPI_G6 → Phosphate + H+ + GDP + PAS_chr1-1_0437_GPI_G6_GPI_G1_COP  (endoplasmic reticulum)

3279. PAS_chr1-1_0437_GPI_G6_COPII_GPI_ERGL1C_sec_Sec12p_Sar1p_Shl23p_Lst1p_Emp24p_Erp1p_Erp2p_Erv25p_Bos1p_Bet1p_complex Pre budding complex forming for GPI-anchored proteins (PAS_chr1-1_0437_COPII_GPI_ERGL1C_sec_Sec12p_Sar1p_Shl23p_Lst1p_Emp24p_Erp1p_Erp2p_Erv25p_Bos1p_Bet1p_complex)
   H2O + GTP + PAS_chr1-1_0437_GPI_G6 → Phosphate + H+ + GDP + PAS_chr1-1_0437_GPI_G6_GPI_G1_COP  (endoplasmic reticulum)

3280. PAS chr4 0953 GPI G6 sec Ubc6p Ubc7p Hrd1p Hrd3p Der1p complex (PAS_chr4_0953_ERADM_sec_Ubc6p_Ubc7p_Hrd1p_Hrd3p_Der1p_complex)
   PAS_chr4_0953_GPI_G6_misf_G4 → PAS_chr4_0953_GPI_G6_misf_G5  (endoplasmic reticulum)

3281. PAS chr4 0953 GPI G6 ERADM2 sec Ubc6p Ubc7p Doa10p complex (PAS_chr4_0953_ERADM2_sec_Ubc6p_Ubc7p_Doa10p_complex)
   PAS_chr4_0953_GPI_G6_misf_G4 → PAS_chr4_0953_GPI_G6_misf_G5  (endoplasmic reticulum)

3282. PAS chr4 0953 GPI G6 cycle accumulation (PAS_chr4_0953_cycle_accumulation)
   PAS_chr4_0953_GPI_G6_misf → PAS_chr4_0953_GPI_G6_misf2  (endoplasmic reticulum)

3283. PAS chr4 0953 GPI G6 cycle accumulation sec acc kar2p complex (PAS_chr4_0953_cycle_accumulation_sec_acc_Kar2p_complex)
   30 ATP + 30 H2O + PAS_chr4_0953_GPI_G6_misf2 → 30 ADP + 30 Phosphate + 30 H+ + PAS_chr4_0953_GPI_G6_misfolding_acc  (endoplasmic reticulum)

3284. PAS_chr4_0953_GPI_G6_COPII_GPI_ERGL1C_sec_Sec12p_Sar1p_Sec23p_Sec24p_Emp24p_Erp1p_Erp2p_Erv25p_Bos1p_Bet1p_complex Pre budding complex forming for GPI-anchored proteins (PAS_chr4_0953_COPII_GPI_ERGL1C_sec_Sec12p_Sar1p_Sec23p_Sec24p_Emp24p_Erp1p_Erp2p_Erv25p_Bos1p_Bet1p_complex)
   H2O + GTP + PAS_chr4_0953_GPI_G6 → Phosphate + H+ + GDP + PAS_chr4_0953_GPI_G6_GPI_G1_COP  (endoplasmic reticulum)

3285. PAS_chr4_0953_GPI_G6_COPII_GPI_ERGL1C_sec_Sec12p_Sar1p_Shl23p_Lst1p_Emp24p_Erp1p_Erp2p_Erv25p_Bos1p_Bet1p_complex Pre budding complex forming for GPI-anchored proteins (PAS_chr4_0953_COPII_GPI_ERGL1C_sec_Sec12p_Sar1p_Shl23p_Lst1p_Emp24p_Erp1p_Erp2p_Erv25p_Bos1p_Bet1p_complex)
   H2O + GTP + PAS_chr4_0953_GPI_G6 → Phosphate + H+ + GDP + PAS_chr4_0953_GPI_G6_GPI_G1_COP  (endoplasmic reticulum)

3286. PAS chr4 0610 GPI G6 sec Ubc6p Ubc7p Hrd1p Hrd3p Der1p complex (PAS_chr4_0610_ERADM_sec_Ubc6p_Ubc7p_Hrd1p_Hrd3p_Der1p_complex)
   PAS_chr4_0610_GPI_G6_misf_G4 → PAS_chr4_0610_GPI_G6_misf_G5  (endoplasmic reticulum)

3287. PAS chr4 0610 GPI G6 ERADM2 sec Ubc6p Ubc7p Doa10p complex (PAS_chr4_0610_ERADM2_sec_Ubc6p_Ubc7p_Doa10p_complex)
   PAS_chr4_0610_GPI_G6_misf_G4 → PAS_chr4_0610_GPI_G6_misf_G5  (endoplasmic reticulum)

3288. PAS chr4 0610 GPI G6 cycle accumulation (PAS_chr4_0610_cycle_accumulation)
   PAS_chr4_0610_GPI_G6_misf → PAS_chr4_0610_GPI_G6_misf2  (endoplasmic reticulum)

3289. PAS chr4 0610 GPI G6 cycle accumulation sec acc kar2p complex (PAS_chr4_0610_cycle_accumulation_sec_acc_Kar2p_complex)
   80 ATP + 80 H2O + PAS_chr4_0610_GPI_G6_misf2 → 80 ADP + 80 Phosphate + 80 H+ + PAS_chr4_0610_GPI_G6_misfolding_acc  (endoplasmic reticulum)

3290. PAS_chr4_0610_GPI_G6_COPII_GPI_ERGL1C_sec_Sec12p_Sar1p_Sec23p_Sec24p_Emp24p_Erp1p_Erp2p_Erv25p_Bos1p_Bet1p_complex Pre budding complex forming for GPI-anchored proteins (PAS_chr4_0610_COPII_GPI_ERGL1C_sec_Sec12p_Sar1p_Sec23p_Sec24p_Emp24p_Erp1p_Erp2p_Erv25p_Bos1p_Bet1p_complex)
   H2O + GTP + PAS_chr4_0610_GPI_G6 → Phosphate + H+ + GDP + PAS_chr4_0610_GPI_G6_GPI_G1_COP  (endoplasmic reticulum)

3291. PAS_chr4_0610_GPI_G6_COPII_GPI_ERGL1C_sec_Sec12p_Sar1p_Shl23p_Lst1p_Emp24p_Erp1p_Erp2p_Erv25p_Bos1p_Bet1p_complex Pre budding complex forming for GPI-anchored proteins (PAS_chr4_0610_COPII_GPI_ERGL1C_sec_Sec12p_Sar1p_Shl23p_Lst1p_Emp24p_Erp1p_Erp2p_Erv25p_Bos1p_Bet1p_complex)
   H2O + GTP + PAS_chr4_0610_GPI_G6 → Phosphate + H+ + GDP + PAS_chr4_0610_GPI_G6_GPI_G1_COP  (endoplasmic reticulum)

3292. PAS_chr4_0153_GPI_G6_M9_Survaliancecplx formation of misfoled protein_Yos9p_Hrd3p_Hrd1p_Usa1p_Der1p (PAS_chr4_0153_ERADL_sec_Ubc6p_Ubc7p_Yos9p_Hrd1p_Hrd3p_Der1p_Usa1p_complex)
   PAS_chr4_0153_GPI_G6_M9_misf_G4 → PAS_chr4_0153_GPI_G6_M9_misf_G5  (endoplasmic reticulum)

3293. PAS chr4 0153 GPI G6 M9 cycle accumulation (PAS_chr4_0153_cycle_accumulation)
   PAS_chr4_0153_GPI_G6_M9_misf → PAS_chr4_0153_GPI_G6_M9_misf2  (endoplasmic reticulum)